glycolysis II (from fructose 6-phosphate) in an organism or community that the file does not name
Subsystem of filtered-Reactions.tbl (DriesClose/Validation-PaRMMoSaHN), a genome-scale metabolic model of an organism or community that the file does not name. It holds 39 reactions and 14 genes.

1. 2-phospho-D-glycerate hydro-lyase (phosphoenolpyruvate-forming), EC 4.2.1.11
   2-Phospho-D-glycerate <=> H2O + Phosphoenolpyruvate  (cytosol)
   Genes: NOEMGP_00515

2. ATP:pyruvate 2-O-phosphotransferase, EC 2.7.1.40
   H+ + ADP + Phosphoenolpyruvate => Pyruvate + ATP  (cytosol)
   Genes: NOEMGP_21165

3. ATP:pyruvate,water phosphotransferase, EC 2.7.9.2
   Pyruvate + H2O + ATP => 3 H+ + Phosphate + AMP + Phosphoenolpyruvate  (cytosol)

4. GTP:pyruvate 2-O-phosphotransferase, EC 2.7.1.40
   H+ + Phosphoenolpyruvate + GDP => Pyruvate + GTP  (cytosol)
   Genes: NOEMGP_21165

5. CTP:pyruvate 2-O-phosphotransferase, EC 2.7.1.40
   H+ + Phosphoenolpyruvate + CDP => Pyruvate + CTP  (cytosol)
   Genes: NOEMGP_21165

6. CTP:D-fructose-6-phosphate 1-phosphotransferase, EC 2.7.1.11
   CTP + D-fructose-6-phosphate => H+ + CDP + D-fructose-1,6-bisphosphate  (cytosol)
   Genes: NOEMGP_12630 or NOEMGP_18635

7. D-Fructose-1,6-bisphosphate 1-phosphohydrolase, EC 3.1.3.11
   H2O + D-fructose-1,6-bisphosphate => Phosphate + D-fructose-6-phosphate  (cytosol)
   Genes: NOEMGP_01475 or NOEMGP_08360

8. ATP:D-fructose-6-phosphate 1-phosphotransferase, EC 2.7.1.11
   ATP + D-fructose-6-phosphate => H+ + ADP + D-fructose-1,6-bisphosphate  (cytosol)
   Genes: NOEMGP_12630 or NOEMGP_18635

9. D-fructose-1,6-bisphosphate D-glyceraldehyde-3-phosphate-lyase (glycerone-phosphate-forming), EC 4.1.2.13, 4.1.2.7
   D-fructose-1,6-bisphosphate <=> Glycerone-phosphate + Glyceraldehyde3-phosphate  (cytosol)
   Genes: NOEMGP_08645 or NOEMGP_14735

10. D-glyceraldehyde-3-phosphate aldose-ketose-isomerase, EC 5.3.1.1
   Glyceraldehyde3-phosphate <=> Glycerone-phosphate  (cytosol)
   Genes: NOEMGP_21560

11. Sedoheptulose 1,7-bisphosphate D-glyceraldehyde-3-phosphate-lyase, EC 4.1.2.13, 4.1.2.7
   Sedoheptulose 1,7-bisphosphate <=> Glycerone-phosphate + D-Erythrose4-phosphate  (cytosol)
   Genes: NOEMGP_08645 or NOEMGP_14735

12. D-Fructose 1-phosphate D-glyceraldehyde-3-phosphate-lyase, EC 4.1.2.13, 4.1.2.7
   D-fructose-1-phosphate <=> Glycerone-phosphate + D-Glyceraldehyde  (cytosol)
   Genes: NOEMGP_08645 or NOEMGP_14735

13. beta-D-fructose-1,6-bisphosphate D-glyceraldehyde-3-phosphate-lyase (glycerone-phosphate-forming), EC 4.1.2.13, 4.1.2.7
   1,6-di-O-phosphonato-beta-D-fructofuranose <=> Glycerone-phosphate + Glyceraldehyde3-phosphate  (cytosol)
   Genes: NOEMGP_08645 or NOEMGP_14735

14. D-Glyceraldehyde-3-phosphate:NAD+ oxidoreductase(phosphorylating), EC 1.2.1.12
   Phosphate + NAD + Glyceraldehyde3-phosphate <=> H+ + NADH + 1,3-Bisphospho-D-glycerate  (cytosol)
   Genes: NOEMGP_21550

15. ATP:3-phospho-D-glycerate 1-phosphotransferase, EC 2.7.2.3
   ATP + 3-Phosphoglycerate <=> ADP + 1,3-Bisphospho-D-glycerate  (cytosol)
   Genes: NOEMGP_21555

16. UTP:D-fructose-6-phosphate 1-phosphotransferase, EC 2.7.1.11
   UTP + D-fructose-6-phosphate => H+ + UDP + D-fructose-1,6-bisphosphate  (cytosol)
   Genes: NOEMGP_12630 or NOEMGP_18635

17. ITP:D-fructose-6-phosphate 1-phosphotransferase, EC 2.7.1.11
   ITP + D-fructose-6-phosphate => H+ + IDP + D-fructose-1,6-bisphosphate  (cytosol)
   Genes: NOEMGP_12630 or NOEMGP_18635

18. ITP:pyruvate 2-O-phosphotransferase, EC 2.7.1.40
   H+ + Phosphoenolpyruvate + IDP => Pyruvate + ITP  (cytosol)
   Genes: NOEMGP_21165

19. ITP:Sedoheptulose 7-phosphate 1-phosphotransferase, EC 2.7.1.11
   ITP + Sedoheptulose7-phosphate => H+ + IDP + Sedoheptulose 1,7-bisphosphate  (cytosol)
   Genes: NOEMGP_12630 or NOEMGP_18635

20. ITP:D-Tagatose 6-phosphate 1-phosphotransferase, EC 2.7.1.11
   ITP + D-Tagatose 6-phosphate => H+ + IDP + D-Tagatose 1,6-biphosphate  (cytosol)
   Genes: NOEMGP_12630 or NOEMGP_18635

21. ITP:D-fructose-6-phosphate 1-phosphotransferase, EC 2.7.1.11
   ITP + 6-O-phosphonato-beta-D-fructofuranose => H+ + IDP + 1,6-di-O-phosphonato-beta-D-fructofuranose  (cytosol)
   Genes: NOEMGP_12630 or NOEMGP_18635

22. beta-D-Fructose 1,6-bisphosphate 1-phosphohydrolase, EC 3.1.3.11
   H2O + 1,6-di-O-phosphonato-beta-D-fructofuranose => Phosphate + 6-O-phosphonato-beta-D-fructofuranose  (cytosol)
   Genes: NOEMGP_01475 or NOEMGP_08360

23. CTP:D-fructose-6-phosphate 1-phosphotransferase, EC 2.7.1.11
   CTP + 6-O-phosphonato-beta-D-fructofuranose => H+ + CDP + 1,6-di-O-phosphonato-beta-D-fructofuranose  (cytosol)
   Genes: NOEMGP_12630 or NOEMGP_18635

24. Fructose-bisphosphatase, EC 3.1.3.11
   H2O + 1,6-di-O-phosphonato-beta-D-fructofuranose => Phosphate + D-fructose-6-phosphate  (cytosol)
   Genes: NOEMGP_01475 or NOEMGP_08360

25. UTP:D-fructose-6-phosphate 1-phosphotransferase, EC 2.7.1.11
   UTP + 6-O-phosphonato-beta-D-fructofuranose => H+ + UDP + 1,6-di-O-phosphonato-beta-D-fructofuranose  (cytosol)
   Genes: NOEMGP_12630 or NOEMGP_18635

26. ATP:D-fructose-6-phosphate 1-phosphotransferase, EC 2.7.1.11
   ATP + 6-O-phosphonato-beta-D-fructofuranose => H+ + ADP + 1,6-di-O-phosphonato-beta-D-fructofuranose  (cytosol)
   Genes: NOEMGP_12630 or NOEMGP_18635

27. CTP:Sedoheptulose 7-phosphate 1-phosphotransferase, EC 2.7.1.11
   CTP + Sedoheptulose7-phosphate => H+ + CDP + Sedoheptulose 1,7-bisphosphate  (cytosol)
   Genes: NOEMGP_12630 or NOEMGP_18635

28. CTP:D-Tagatose 6-phosphate 1-phosphotransferase, EC 2.7.1.11
   CTP + D-Tagatose 6-phosphate => H+ + CDP + D-Tagatose 1,6-biphosphate  (cytosol)
   Genes: NOEMGP_12630 or NOEMGP_18635

29. UTP:pyruvate 2-O-phosphotransferase, EC 2.7.1.40
   H+ + UDP + Phosphoenolpyruvate => Pyruvate + UTP  (cytosol)
   Genes: NOEMGP_21165

30. UTP:Sedoheptulose 7-phosphate 1-phosphotransferase, EC 2.7.1.11
   UTP + Sedoheptulose7-phosphate => H+ + UDP + Sedoheptulose 1,7-bisphosphate  (cytosol)
   Genes: NOEMGP_12630 or NOEMGP_18635

31. UTP:D-Tagatose 6-phosphate 1-phosphotransferase, EC 2.7.1.11
   UTP + D-Tagatose 6-phosphate => H+ + UDP + D-Tagatose 1,6-biphosphate  (cytosol)
   Genes: NOEMGP_12630 or NOEMGP_18635

32. dATP:pyruvate 2-O-phosphotransferase, EC 2.7.1.40
   H+ + Phosphoenolpyruvate + dADP => Pyruvate + dATP  (cytosol)
   Genes: NOEMGP_21165

33. dGTP:pyruvate 2-O-phosphotransferase, EC 2.7.1.40
   H+ + Phosphoenolpyruvate + dGDP => Pyruvate + dGTP  (cytosol)
   Genes: NOEMGP_21165

34. NTP:pyruvate O2-phosphotransferase, EC 2.7.1.40
   H+ + Phosphoenolpyruvate + NDP => Pyruvate + NTP  (cytosol)
   Genes: NOEMGP_21165

35. 2,3-bisphospho-D-glycerate 2-phosphohydrolase, EC 5.4.2.11, 3.1.3.13
   H2O + DPG => 2 H+ + Phosphate + 3-Phosphoglycerate  (cytosol)
   Genes: NOEMGP_02000

36. 2-Phospho-D-glycerate 2,3-phosphomutase, EC 5.4.2.12
   2-Phospho-D-glycerate <=> 3-Phosphoglycerate  (cytosol)
   Genes: NOEMGP_02000 or NOEMGP_21575

37. ATP:Sedoheptulose 7-phosphate 1-phosphotransferase, EC 2.7.1.11
   ATP + Sedoheptulose7-phosphate => H+ + ADP + Sedoheptulose 1,7-bisphosphate  (cytosol)
   Genes: NOEMGP_12630 or NOEMGP_18635

38. ATP:D-tagatose-6-phosphate 1-phosphotransferase, EC 2.7.1.11
   ATP + D-Tagatose 6-phosphate => H+ + ADP + D-Tagatose 1,6-biphosphate  (cytosol)
   Genes: NOEMGP_07300 or NOEMGP_12630 or NOEMGP_18635

39. 3-Phospho-D-erythronate hydro-lyase, EC 4.2.1.11
   3-Phospho-D-erythronate <=> H2O + Phosphoenol-4-deoxy-3-tetrulosonate  (cytosol)
   Genes: NOEMGP_00515